MetaCyc:L-tyrosine biosynthesis II in an organism or community that the file does not name
Subsystem of Model Exported from COBRA Toolbox (emilpaulitz/PCM), a genome-scale metabolic model of an organism or community that the file does not name. It holds 3 reactions and 3 genes.

1. L-arogenate:NADP+ oxidoreductase (R00733), EC 1.3.1.78
   NADP+ + Arogenate → NADPH + CO2, carbon dioxide + L-Tyrosine  (chloroplast)
   Genes: LOC116249701 or LOC116267039

2. Chorismate pyruvatemutase (R01715), EC 5.4.99.5
   Chorismate ⇌ Prephenate  (chloroplast)

3. L-arogenate:2-oxoglutarate aminotransferase (R07276), EC 2.6.1.79
   alpha-Ketoglutarate, 2-Oxoglutarate + Arogenate ⇌ Glutamate + Prephenate  (chloroplast)
   Genes: LOC116262782